Peptide metabolism in Staphylococcus aureus subsp aureus 21283
Subsystem of AGORA2 Staphylococcus aureus subsp aureus 21283, a genome-scale metabolic model of Staphylococcus aureus subsp aureus 21283, version 2.01. It holds 18 reactions and 3 genes.

reaction | equation | compartment | EC | gene rule | PMID
ALAASP1c: Hydrolysis of L-alanyl-L-aspartate | L-alanyl-L-aspartate + H2O <-> L-alanine + L-aspartate | cytosol | 3.4.11.23 | SA21283_RS17095 or SA21283_RS09530 or SA21283_RS04225 | -
ALAGLN1c: Hydrolysis of L-alanyl-L-glutamine | L-alanyl-L-glutamine + H2O <-> L-alanine + L-glutamine | cytosol | 3.4.11.23 | SA21283_RS17095 or SA21283_RS09530 or SA21283_RS04225 | -
ALAGLU1c: Hydrolysis of L-alanyl-L-glutamate | L-alanyl-L-glutamate + H2O <-> L-alanine + L-glutamate | cytosol | 3.4.11.23 | SA21283_RS17095 or SA21283_RS09530 or SA21283_RS04225 | -
ALAGLY1c: Hydrolysis of L-alanylglycine | L-alanylglycine + H2O <-> L-alanine + Glycine | cytosol | 3.4.11.23 | SA21283_RS17095 or SA21283_RS09530 or SA21283_RS04225 | -
ALAHIS1c: Hydrolysis of L-alanyl-L-histidine | L-alanyl-L-histidine + H2O <-> L-alanine + L-histidine | cytosol | 3.4.11.23 | SA21283_RS17095 or SA21283_RS09530 or SA21283_RS04225 | -
ALALEU1c: Hydrolysis of L-alanyl-L-leucine | L-alanyl-L-leucine + H2O <-> L-alanine + L-leucine | cytosol | 3.4.11.23 | SA21283_RS17095 or SA21283_RS09530 or SA21283_RS04225 | -
ALATHR1c: Hydrolysis of L-alanyl-L-threonine | L-alanyl-L-threonine + H2O <-> L-alanine + L-threonine | cytosol | 3.4.11.23 | SA21283_RS17095 or SA21283_RS09530 or SA21283_RS04225 | -
METALA1c: Hydrolysis of L-methionyl-L-alanine | H2O + L-methionyl-L-alanine <-> L-alanine + L-methionine | cytosol | 3.4.11.23 | SA21283_RS17095 or SA21283_RS09530 or SA21283_RS04225 | -
GLYMET1c: Hydrolysis of Glycyl-L-methionine | Glycyl-L-methionine + H2O <-> Glycine + L-methionine | cytosol | 3.4.11.23 | SA21283_RS17095 or SA21283_RS09530 or SA21283_RS04225 | -
GLYASN1c: Hydrolysis of Glycyl-L-asparagine | Glycyl-L-asparagine + H2O <-> L-asparagine + Glycine | cytosol | 3.4.11.23 | SA21283_RS17095 or SA21283_RS09530 or SA21283_RS04225 | -
GLYASP1c: Hydrolysis of Glycyl-L-aspartate | Glycyl-L-aspartate + H2O <-> L-aspartate + Glycine | cytosol | 3.4.11.23 | SA21283_RS17095 or SA21283_RS09530 or SA21283_RS04225 | -
GLYGLN1c: Hydrolysis of Glycyl-L-glutamine | Glycyl-L-glutamine + H2O <-> L-glutamine + Glycine | cytosol | 3.4.11.23 | SA21283_RS17095 or SA21283_RS09530 or SA21283_RS04225 | -
GLYGLU1c: Hydrolysis of Glycyl-L-glutamate | Glycyl-L-glutamate + H2O <-> L-glutamate + Glycine | cytosol | 3.4.11.23 | SA21283_RS17095 or SA21283_RS09530 or SA21283_RS04225 | -
GLYLEUHYDROc: Hydrolysis of Glycylleucine | Glycylleucine + H2O <-> Glycine + L-leucine | cytosol | 3.4.11.2 | SA21283_RS17095 or SA21283_RS09530 or SA21283_RS04225 | -
GLYPHEHYc: Hydrolysis of Glycylphenylalanine | Glycylphenylalanine + H2O <-> Glycine + L-phenylalanine | cytosol | 3.4.11.2 | SA21283_RS17095 or SA21283_RS09530 or SA21283_RS04225 | -
GLYPROPRO1c: Hydrolysis of Prolylglycine | Glycylproline + H2O <-> Glycine + L-proline | cytosol | 3.4.13.18 | SA21283_RS17095 or SA21283_RS09530 or SA21283_RS04225 | -
GLYTYR1c: Hydrolysis of Glycyl-L-tyrosine | Glycyl-L-tyrosine + H2O <-> Glycine + L-tyrosine | cytosol | 3.4.11.23 | SA21283_RS17095 or SA21283_RS09530 or SA21283_RS04225 | -
AMPTASEGC: Gly-Cys aminopeptidase | Gly-Cys + H2O -> L-cysteine + Glycine | cytosol | - | SA21283_RS17095 or SA21283_RS09530 or SA21283_RS04225 | -